One subsystem of MIT1002_union_SEED_model (C-CoMP-STC/GEM-mit1002), a genome-scale metabolic model of Alteromonas macleodii: 15 reactions and 15 genes.
The model file names no subsystems; reactions are grouped by the subsystem or pathway that their identifiers have in BiGG, VMH, KEGG or MetaCyc, so a group may be only a fragment of its pathway.

1. maltose glucohydrolase, EC 3.2.1.20
   H2O + Maltose -> 2 D-Glucose  (cytosol_0)
   Genes: MIT1002_02897

2. Amylomaltase (maltotetraose), EC 2.4.1.25, 2.4.1.8, 3.2.1.20
   Maltose + Maltotetraose <-> D-Glucose + Maltopentaose  (cytosol_0)
   Genes: MIT1002_02400

3. D-Glucoside glucohydrolase, EC 3.2.1.21
   H2O + D-Glucoside <-> D-Glucose + ROH  (cytosol_0)
   Genes: MIT1002_03840 or MIT1002_03842 or MIT1002_04101

4. Amylomaltase (maltopentaose), EC 2.4.1.25, 2.4.1.8, 3.2.1.20
   Maltose + Maltopentaose <-> D-Glucose + Maltohexaose  (cytosol_0)
   Genes: MIT1002_02400

5. Amylomaltase (maltotriose), EC 2.4.1.25, 2.4.1.8, 3.2.1.20
   Maltose + Amylotriose <-> D-Glucose + Maltotetraose  (cytosol_0)
   Genes: MIT1002_02400

6. alpha,alpha-Trehalose glucohydrolase, EC 3.2.1.28
   H2O + TRHL <-> 2 D-Glucose  (cytosol_0)
   Genes: MIT1002_00353

7. 1,4-alpha-D-Glucan:orthophosphate alpha-D-glucosyltransferase, EC 2.4.1.1
   Phosphate + Starch <-> Glucose-1-phosphate + Amylose  (cytosol_0)
   Genes: MIT1002_02400 or MIT1002_01955 or MIT1002_01535

8. ATP alpha D glucose 1 phosphate adenylyltransferase, EC 2.7.7.27
   ATP + Glucose-1-phosphate -> PPi + ADPglucose  (cytosol_0)
   Genes: MIT1002_01661 or MIT1002_00993

9. 3 phospho D glyceroyl phosphate alpha D glucose 1 phosphate 6 phosphotransferase, EC 2.7.1.106
   H+ + Glucose-1-phosphate + 1,3-Bisphospho-D-glycerate <-> 3-Phosphoglycerate + alpha-D-glucose-1,6-biphosphate  (cytosol_0)
   Genes: MIT1002_01991

10. sucrose phosphate alpha D glucosyltransferase, EC 2.4.1.7
   Phosphate + Sucrose <-> D-Fructose + Glucose-1-phosphate  (cytosol_0)
   Genes: MIT1002_02507 or MIT1002_02230

11. GTP:alpha-D-glucose-1-phosphate guanylyltransferase, EC 2.7.7.34
   GTP + Glucose-1-phosphate -> PPi + GDP-glucose  (cytosol_0)
   Genes: MIT1002_01930

12. cellobiose glucohydrolase, EC 3.2.1.21
   H2O + CELB -> 2 beta-D-Glucose  (cytosol_0)
   Genes: MIT1002_04101 or MIT1002_03842 or MIT1002_03840

13. UDPglucuronate 4-epimerase, EC 5.1.3.6
   UDPglucuronate <-> UDPgalacturonate  (cytosol_0)
   Genes: MIT1002_02835

14. cellobiose glucohydrolase, EC 3.2.1.21, 3.2.1.74
   H2O + CELB -> 2 D-Glucose  (cytosol_0)
   Genes: MIT1002_03840 or MIT1002_03842 or MIT1002_04101

15. cellobiose glucohydrolase, EC 3.2.1.21
   H2O + beta-Cellobiose -> 2 beta-D-Glucose  (cytosol_0)
   Genes: MIT1002_04101 or MIT1002_03840 or MIT1002_03842

Genes: MIT1002_02897, MIT1002_02400, MIT1002_01955, MIT1002_01535, MIT1002_01661, MIT1002_00993, MIT1002_03840, MIT1002_03842, MIT1002_04101, MIT1002_02835, MIT1002_01991, MIT1002_00353, MIT1002_02507, MIT1002_02230, MIT1002_01930

Subsystem: Starch and sucrose metabolism